One subsystem of blankName (saracardoso/Metabolic_Models), a genome-scale metabolic model of Homo sapiens: 10 reactions and 13 genes.

- globotriaosylceramide + UDP-N-acetyl-D-galactosamine -> globoside + H+ + UDP in the lysosome. MAR00806 (EC 2.4.1.79), encoded by B3GALNT1. KEGG R05962; MetaNetX MNXR96156. Closed in the default model.
- LacCer pool + UDP-galactose -> globotriaosylceramide + H+ + UDP in the cytosol. MAR00801 (EC 2.4.1.228), encoded by A4GALT. KEGG R05960; MetaNetX MNXR108202. Closed in the default model.
- globotriaosylceramide + H2O -> galactose + LacCer pool in the cytosol. MAR00803 (EC 3.2.1.22), encoded by GLA. KEGG R05961; MetaNetX MNXR108300.
- globotriaosylceramide + UDP-N-acetyl-D-galactosamine -> globoside + H+ + UDP in the cytosol. MAR00805 (EC 2.4.1.79), encoded by B3GALNT1. KEGG R05962; MetaNetX MNXR96156. Closed in the default model.
- globoside + H2O -> globotriaosylceramide + N-acetylgalactosamine in the cytosol. MAR00807 (EC 3.2.1.52), encoded by HEXB or HEXD or HEXA. KEGG R05963; MetaNetX MNXR108717.
- globoside + UDP-galactose -> galactosylgloboside + H+ + UDP in the cytosol. MAR00809 (EC 2.4.1.-), encoded by B3GALT5. KEGG R05964; MetaNetX MNXR96166.
- CMP-N-acetylneuraminate + galactosylgloboside -> CMP + monosialylgalactosylgloboside in the cytosol. MAR00812 (EC 2.4.99.4), encoded by ST3GAL1 or ST3GAL4 or ST3GAL2. KEGG R05967; MetaNetX MNXR109965.
- monosialylgalactosylgloboside + UDP-N-acetyl-D-galactosamine -> H+ + UDP + V3(NeuAc)2-Gb5Cer in the cytosol. MAR00814 (EC 2.4.99.8), encoded by ST8SIA1.
- globoside + UDP-N-acetyl-D-galactosamine -> H+ + IV3GalNAca-Gb4Cer + UDP in the cytosol. MAR00810 (EC 2.4.1.88), encoded by GBGT1. KEGG R05965; MetaNetX MNXR108715.
- H2O + IV3GalNAca-Gb4Cer -> globoside + N-acetylgalactosamine in the cytosol. MAR00811 (EC 3.2.1.49), encoded by NAGA. KEGG R05966; MetaNetX MNXR108716.

Subsystem: Glycosphingolipid biosynthesis-globo series